One subsystem of Path2Models BMID000000141071, a genome-scale metabolic model of Corynebacterium efficiens (strain DSM 44549 / YS-314 / AJ 12310 / JCM 11189 / NBRC 100395): 18 reactions and 35 genes.
The model assigns no subsystems; reactions are grouped by the KEGG pathway of their KEGG reaction, so a group may be only a fragment of its pathway. Arrows are two-way because the pipeline did not curate directions.

1. R03545, EC 1.1.1.-
   H(+) + butanal + NADPH <=> butan-1-ol + NADP(+)  (intracellular)
   Genes: CE0537

2. R03544, EC 1.1.1.-
   H(+) + NADH(2-) + butanal <=> butan-1-ol + NAD(+)  (intracellular)
   Genes: CE0537

3. (S)-3-Hydroxybutanoyl-CoA:NAD+ oxidoreductase, EC 1.1.1.157, 1.1.1.211, 1.1.1.35
   H(+) + NADH(2-) + acetoacetyl-CoA(4-) <=> (S)-3-hydroxybutanoyl-CoA(4-) + NAD(+)  (intracellular)
   Genes: CE0722 or CE0323 or CE0675 or CE2775

4. (S)-3-Hydroxybutanoyl-CoA:NADP+ oxidoreductase, EC 1.1.1.157, 1.1.1.35
   H(+) + acetoacetyl-CoA(4-) + NADPH <=> (S)-3-hydroxybutanoyl-CoA(4-) + NADP(+)  (intracellular)
   Genes: CE0323 or CE0675 or CE2775 or CE0722

5. (S)-3-Hydroxybutanoyl-CoA hydro-lyase, EC 4.2.1.-, 4.2.1.116, 4.2.1.17, 4.2.1.55
   H2O + crotonoyl-CoA(4-) <=> (S)-3-hydroxybutanoyl-CoA(4-)  (intracellular)
   Genes: CE0322 or MetaCyc_GJW8_333_MONOMER or MetaCyc_GJW8_2832_MONOMER or MetaCyc_GJW8_685_MONOMER

6. Succinate-semialdehyde:NADP+ oxidoreductase, EC 1.2.1.16, 1.2.1.79
   2 H(+) + succinate(2-) + NADPH <=> 4-oxobutanoate + H2O + NADP(+)  (intracellular)
   Genes: CE1587 or MetaCyc_GJW8_616_MONOMER or MetaCyc_GJW8_1614_MONOMER

7. Succinate-semialdehyde:NAD+ oxidoreductase, EC 1.2.1.16, 1.2.1.24
   2 H(+) + NADH(2-) + succinate(2-) <=> 4-oxobutanoate + H2O + NAD(+)  (intracellular)
   Genes: CE1587 or MetaCyc_GJW8_1614_MONOMER

8. (R)-3-Hydroxybutanoate:NAD+ oxidoreductase, EC 1.1.1.30
   (R)-3-hydroxybutanoate + NAD(+) <=> H(+) + NADH(2-) + acetoacetate  (intracellular)
   Genes: CE2393 or MetaCyc_GJW8_2438_MONOMER

9. succinyl-CoA:acetoacetate CoA-transferase, EC 2.8.3.5
   acetoacetate + succinyl-CoA(5-) <=> acetoacetyl-CoA(4-) + succinate(2-)  (intracellular)
   Genes: CE0326 or CE1268 or CE1269 or CE2292 or CE2293

10. Acetyl-CoA:acetyl-CoA C-acetyltransferase, EC 2.3.1.16, 2.3.1.9
   CoA + acetoacetyl-CoA(4-) <=> 2 acetyl-CoA(4-)  (intracellular)
   Genes: CE0731 or CE2295

11. Acetyl-CoA:formate C-acetyltransferase, EC 1.97.1.4, 2.3.1.54
   CoA + pyruvate <=> acetyl-CoA(4-) + formate  (intracellular)
   Genes: CE0383 or CE0708 or CE2143

12. pyruvate:ferredoxin 2-oxidoreductase (CoA-acetylating), EC 1.2.7.-, 1.2.7.1
   H(+) + CO(2) + reduced ferredoxin + acetyl-CoA(4-) <=> CoA + oxidized ferredoxin + pyruvate  (intracellular)
   Genes: CE0383 or CE0708 or CE2143

13. pyruvate:pyruvate acetaldehydetransferase (decarboxylating), EC 2.2.1.6, 4.1.3.18
   H(+) + 2 pyruvate <=> CO(2) + 2-acetyllactate  (intracellular)
   Genes: CE1365 or CE1366 or MetaCyc_GJW8_1385_MONOMER or MetaCyc_GJW8_1386_MONOMER

14. Glutaconyl-1-CoA carboxy-lyase, EC 1.3.8.6, 4.1.1.70
   H(+) + trans-glutaconyl-CoA <=> CO(2) + crotonoyl-CoA(4-)  (intracellular)
   Genes: MetaCyc_GJW8_736_MONOMER or MetaCyc_GJW8_742_MONOMER

15. (3R)-3-Hydroxybutanoyl-CoA hydro-lyase, EC 1.1.1.36, 4.2.1.55
   H2O + crotonoyl-CoA(4-) <=> (R)-3-hydroxybutanoyl-CoA(4-)  (intracellular)
   Genes: CE0322 or MetaCyc_GJW8_333_MONOMER or MetaCyc_GJW8_2832_MONOMER

16. Butanoyl-CoA:acetate CoA-transferase, EC 2.8.3.8
   acetyl-CoA(4-) + butyrate <=> butanoyl-CoA + acetate  (intracellular)
   Genes: MetaCyc_GJW8_337_MONOMER

17. Succinate:ubiquinone oxidoreductase, EC 1.3.5.1
   succinate(2-) + Ubiquinone <=> Ubiquinol + fumarate(2-)  (intracellular)
   Genes: CE0386 or CE0387 or CE0388

18. 4-aminobutanoate:2-oxoglutarate aminotransferase, EC 2.6.1.19
   4-oxobutanoate + L-glutamate <=> 4-aminobutanoate + 2-oxoglutarate  (intracellular)
   Genes: MetaCyc_GJW8_1552_MONOMER

Subsystem: Butanoate metabolism